Transport in an organism or community that the file does not name
Subsystem of ECOR38_model (tsuruubi/ECORMA), a genome-scale metabolic model of an organism or community that the file does not name. It holds 96 reactions and 88 genes.
The model file names no subsystems; reactions are grouped by the subsystem or pathway that their identifiers have in BiGG, VMH, KEGG or MetaCyc, so a group may be only a fragment of its pathway.

reaction | equation | compartment | EC | gene rule | PMID
4HTHRtex: 4-hydroxy-L-threonine transport | 4-Hydroxy-L-threonine [extracellular space] <=> 4-Hydroxy-L-threonine [periplasm] | several | - | ECOR38_cds_0011 or ECOR38_cds_1663 or ECOR38_cds_1979 or ECOR38_cds_2391 or ECOR38_cds_3482 | -
ACGApts: N-Acetyl-D-glucosamine transport via PEP:Pyr PTS | N-Acetyl-D-glucosamine [extracellular space] + Phosphoenolpyruvate [cytosol] => N-Acetyl-D-glucosamine 6-phosphate [cytosol] + Pyruvate [cytosol] | several | - | ECOR38_cds_3956 or (ECOR38_cds_0849 and ECOR38_cds_3956) or (ECOR38_cds_1137 and ECOR38_cds_2081) | -
GALpts: Galactose transport via PTS | D-Galactose [extracellular space] + Phosphoenolpyruvate [cytosol] <=> D-Galactose 6-phosphate [cytosol] + Pyruvate [cytosol] | several | - | ECOR38_cds_3956 | -
ALAabc: L-alanine transport via ABC system | L-Alanine [extracellular space] + ATP [cytosol] + H2O [cytosol] => ADP [cytosol] + L-Alanine [cytosol] + H+ [cytosol] + Phosphate [cytosol] | several | - | ECOR38_cds_2357 | -
ARBTpts: Arbutin transport via PEPPyr PTS | Arbutin [extracellular space] + Phosphoenolpyruvate [cytosol] => Arbutin 6-phosphate [cytosol] + Pyruvate [cytosol] | several | - | ECOR38_cds_2081 or ECOR38_cds_3956 or (ECOR38_cds_1137 and ECOR38_cds_2081) | -
ARBabc: L-arabinose transport via ABC system | L-Arabinose [extracellular space] + ATP [cytosol] + H2O [cytosol] => ADP [cytosol] + L-Arabinose [cytosol] + H+ [cytosol] + Phosphate [cytosol] | several | 3.6.3.17 | ECOR38_cds_2423 | -
ARBt2r: L-arabinose transport via proton symport | L-Arabinose [extracellular space] + H+ [extracellular space] => L-Arabinose [cytosol] + H+ [cytosol] | several | - | ECOR38_cds_1353 or ECOR38_cds_3648 | -
ASCBpts: L-ascorbate transport via PEP:Pyr PTS | L-Ascorbate [extracellular space] + Phosphoenolpyruvate [cytosol] => L-ascorbate-6-phosphate [cytosol] + Pyruvate [cytosol] | several | - | ECOR38_cds_3956 and ECOR38_cds_4429 and ECOR38_cds_4430 | -
ASPabc: L-aspartate transport via ABC system | L-Aspartate [extracellular space] + ATP [cytosol] + H2O [cytosol] => ADP [cytosol] + L-Aspartate [cytosol] + H+ [cytosol] + Phosphate [cytosol] | several | 3.6.3.21 | ECOR38_cds_2357 | -
BTNt: Biotin ABC transporter | ATP [cytosol] + Biotin [extracellular space] + H2O [cytosol] => ADP [cytosol] + Biotin [cytosol] + H+ [cytosol] + Phosphate [cytosol] | several | - | ECOR38_cds_2357 | -
CCPpp: Cytochrome c peroxidase | 2 Ferrocytochrome c C42H53FeN8O6S2 [cytosol] + Hydrogen peroxide [periplasm] => 2 Ferricytochrome c C42H52FeN8O6S2 [cytosol] + 2 H2O [periplasm] | several | - | ECOR38_cds_4174 | -
CHLabc: Choline transport via ABC system | ATP [cytosol] + Choline [extracellular space] + H2O [cytosol] => ADP [cytosol] + Choline [cytosol] + H+ [cytosol] + Phosphate [cytosol] | several | - | ECOR38_cds_0844 or ECOR38_cds_1439 or ECOR38_cds_3736 or (ECOR38_cds_0844 and ECOR38_cds_3736) | -
CHOLSabc_1: Choline sulfate transport in via ABC system | ATP [cytosol] + Choline sulfate [extracellular space] + H2O [cytosol] => ADP [cytosol] + Choline sulfate [cytosol] + H+ [cytosol] + Phosphate [cytosol] | several | - | ECOR38_cds_1439 | -
COabc: Cobalt transport via ABC system | ATP [cytosol] + Co2+ [extracellular space] + H2O [cytosol] => ADP [cytosol] + Co2+ [cytosol] + H+ [cytosol] + Phosphate [cytosol] | several | - | ECOR38_cds_2229 or ECOR38_cds_2356 | -
CSNt2: Cytosine transport in via proton symport | Cytosine [extracellular space] + H+ [extracellular space] => Cytosine [cytosol] + H+ [cytosol] | several | - | ECOR38_cds_0681 | -
CTBTabc: Crotonobetaine transport in via ABC system | ATP [cytosol] + Crotonobetaine [extracellular space] + H2O [cytosol] => ADP [cytosol] + Crotonobetaine [cytosol] + H+ [cytosol] + Phosphate [cytosol] | several | - | ECOR38_cds_1439 | -
CYSabc: L-cysteine transport via ABC system | ATP [cytosol] + L-Cysteine [extracellular space] + H2O [cytosol] => ADP [cytosol] + L-Cysteine [cytosol] + H+ [cytosol] + Phosphate [cytosol] | several | 3.6.3.21 | ECOR38_cds_2357 | -
DDCAt2pp: Dodecanoate transport via proton symport | Dodecanoate (n-C12:0) [periplasm] + H+ [periplasm] => Dodecanoate (n-C12:0) [cytosol] + H+ [cytosol] | several | - | ECOR38_cds_2595 | -
DXYLUDtex: 1-deoxy-d-xyluose transport | 1-deoxy-D-xylulose [extracellular space] <=> 1-deoxy-D-xylulose [periplasm] | several | - | ECOR38_cds_0011 or ECOR38_cds_1663 or ECOR38_cds_1979 or ECOR38_cds_2391 or ECOR38_cds_3482 | -
FE2abc: Iron (II) transport via ABC system | ATP [cytosol] + Fe2+ [extracellular space] + H2O [cytosol] => ADP [cytosol] + Fe2+ [cytosol] + H+ [cytosol] + Phosphate [cytosol] | several | - | ECOR38_cds_0931 and ECOR38_cds_2851 | -
FE3abc: Iron (III) transport via ABC system | ATP [cytosol] + Iron (Fe3+) [extracellular space] + H2O [cytosol] => ADP [cytosol] + Iron (Fe3+) [cytosol] + H+ [cytosol] + Phosphate [cytosol] | several | 3.6.3.30 | ECOR38_cds_0267 or ECOR38_cds_3429 or ECOR38_cds_3430 or ECOR38_cds_3431 or (ECOR38_cds_3429 and ECOR38_cds_3430) or (ECOR38_cds_3429 and ECOR38_cds_3431) or (ECOR38_cds_3430 and ECOR38_cds_3431) or (ECOR38_cds_3429 and ECOR38_cds_3430 and ECOR38_cds_3431) | -
FE3t: Ferric iron uptake, plasma membrane | Iron (Fe3+) [extracellular space] <=> Iron (Fe3+) [cytosol] | several | - | ECOR38_cds_0546 or (ECOR38_cds_0546 and ECOR38_cds_4578) | -
FRUpts: D-fructose transport via PEP:Pyr PTS | D-Fructose [extracellular space] + Phosphoenolpyruvate [cytosol] => D-Fructose 1-phosphate [cytosol] + Pyruvate [cytosol] | several | - | ECOR38_cds_2136 or ECOR38_cds_3643 or ECOR38_cds_3893 or (ECOR38_cds_0849 and ECOR38_cds_3956) or (ECOR38_cds_1135 and ECOR38_cds_3956) or (ECOR38_cds_2079 and ECOR38_cds_2080) or (ECOR38_cds_3644 and ECOR38_cds_3957) or (ECOR38_cds_0849 and ECOR38_cds_2136 and ECOR38_cds_3956) or (ECOR38_cds_1137 and ECOR38_cds_2081 and ECOR38_cds_3643) or (ECOR38_cds_1137 and ECOR38_cds_2081 and ECOR38_cds_3893 and ECOR38_cds_3896) | -
FUMt2r: Fumarate reversible transport via symport | Fumarate [extracellular space] + H+ [extracellular space] => Fumarate [cytosol] + H+ [cytosol] | several | - | ECOR38_cds_0323 | -
GALTpts: Galactitol transport via PEP:Pyr PTS | Galactitol [extracellular space] + Phosphoenolpyruvate [cytosol] => Galactitol 1-phosphate [cytosol] + Pyruvate [cytosol] | several | - | ECOR38_cds_0851 or ECOR38_cds_0853 or (ECOR38_cds_0849 and ECOR38_cds_3956) or (ECOR38_cds_0851 and ECOR38_cds_0853) or (ECOR38_cds_0851 and ECOR38_cds_0852 and ECOR38_cds_0853 and ECOR38_cds_3956) | -
GALt2: D galactose transport in via proton symport | D-Galactose [extracellular space] + H+ [extracellular space] => D-Galactose [cytosol] + H+ [cytosol] | several | - | ECOR38_cds_1353 | -
GAMpts: D-glucosamine transport via PEP:Pyr PTS | D-Glucosamine [extracellular space] + Phosphoenolpyruvate [cytosol] => D-Glucosamine 6-phosphate [cytosol] + Pyruvate [cytosol] | several | - | ECOR38_cds_3956 or (ECOR38_cds_1137 and ECOR38_cds_2081) | -
GBBTNabc: Gamma butyrobetaine transport in via ABC system | ATP [cytosol] + Gamma-butyrobetaine [extracellular space] + H2O [cytosol] => ADP [cytosol] + Gamma-butyrobetaine [cytosol] + H+ [cytosol] + Phosphate [cytosol] | several | - | ECOR38_cds_1439 | -
GLCNt2r: D-gluconate transport via proton symport, reversible | D-Gluconate [extracellular space] + H+ [extracellular space] => D-Gluconate [cytosol] + H+ [cytosol] | several | - | ECOR38_cds_5060 | -
GLCabc: D-glucose transport via ABC system | ATP [cytosol] + D-Glucose [extracellular space] + H2O [cytosol] => ADP [cytosol] + D-Glucose [cytosol] + H+ [cytosol] + Phosphate [cytosol] | several | 3.6.3.17 | ECOR38_cds_2423 or (ECOR38_cds_2422 and ECOR38_cds_2423) | -
GLCpts: D-glucose transport via PEP:Pyr PTS | D-Glucose [extracellular space] + Phosphoenolpyruvate [cytosol] => D-Glucose 6-phosphate [cytosol] + Pyruvate [cytosol] | several | - | ECOR38_cds_3956 or (ECOR38_cds_0849 and ECOR38_cds_3956) or (ECOR38_cds_1137 and ECOR38_cds_2081) or (ECOR38_cds_3956 and ECOR38_cds_4421) | -
GLNabc: L-glutamine transport via ABC system | ATP [cytosol] + L-Glutamine [extracellular space] + H2O [cytosol] => ADP [cytosol] + L-Glutamine [cytosol] + H+ [cytosol] + Phosphate [cytosol] | several | 3.6.3.21 | ECOR38_cds_2357 | -
GLUabc: L-glutamate transport via ABC system | ATP [cytosol] + L-Glutamate [extracellular space] + H2O [cytosol] => ADP [cytosol] + L-Glutamate [cytosol] + H+ [cytosol] + Phosphate [cytosol] | several | 3.6.3.21 | ECOR38_cds_2357 | -
GLUt4: Na+/glutamate symport | L-Glutamate [extracellular space] + Sodium [extracellular space] => L-Glutamate [cytosol] + Sodium [cytosol] | several | - | ECOR38_cds_0294 or ECOR38_cds_0673 or ECOR38_cds_4912 | -
GLY3Pt2: Glycerol 3 phosphate transport in via proton symport | Glycerol 3-phosphate [extracellular space] + H+ [extracellular space] => Glycerol 3-phosphate [cytosol] + H+ [cytosol] | several | - | ECOR38_cds_3052 | -
GLYBabc: Glycine betaine transport via ABC system | ATP [cytosol] + Glycine betaine [extracellular space] + H2O [cytosol] => ADP [cytosol] + Glycine betaine [cytosol] + H+ [cytosol] + Phosphate [cytosol] | several | - | ECOR38_cds_1439 or ECOR38_cds_3736 or (ECOR38_cds_0844 and ECOR38_cds_3736) | -
GLYC3Pt6: Glycerol-3-phosphate : phosphate antiporter | Glycerol 3-phosphate [extracellular space] + Phosphate [cytosol] => Glycerol 3-phosphate [cytosol] + Phosphate [extracellular space] | several | - | ECOR38_cds_3052 | -
GLYabcpp: Glycine transport via ABC system | ATP [cytosol] + Glycine [periplasm] + H2O [cytosol] => ADP [cytosol] + Glycine [cytosol] + H+ [cytosol] + Phosphate [cytosol] | several | - | ECOR38_cds_3605 and ECOR38_cds_3606 and ECOR38_cds_3607 and ECOR38_cds_3608 | -
H2St1: H2s transport (diffusion) | Hydrogen sulfide [cytosol] <=> Hydrogen sulfide [extracellular space] | several | - | none (spontaneous) | -
HDCAt2pp: Hexadecanoate transport via proton symport | H+ [periplasm] + Hexadecanoate (n-C16:0) [periplasm] => H+ [cytosol] + Hexadecanoate (n-C16:0) [cytosol] | several | - | ECOR38_cds_2591 | -
HISabc: L-histidine transport via ABC system | ATP [cytosol] + H2O [cytosol] + L-Histidine [extracellular space] => ADP [cytosol] + H+ [cytosol] + L-Histidine [cytosol] + Phosphate [cytosol] | several | 3.6.3.21 | ECOR38_cds_2357 | -
HQNt6: Hydroquinone transport inout via proton symport | H+ [extracellular space] + Hydroquinone [extracellular space] <=> H+ [cytosol] + Hydroquinone [cytosol] | several | - | - | -
ILEabc: L-isoleucine transport via ABC system | ATP [cytosol] + H2O [cytosol] + L-Isoleucine [extracellular space] => ADP [cytosol] + H+ [cytosol] + L-Isoleucine [cytosol] + Phosphate [cytosol] | several | - | ECOR38_cds_2357 | -
INSTt2: Inositol transport in via proton symport | H+ [extracellular space] + Myo-Inositol [extracellular space] => H+ [cytosol] + Myo-Inositol [cytosol] | several | - | ECOR38_cds_1353 | -
LEUabc: L-leucine transport via ABC system | ATP [cytosol] + H2O [cytosol] + L-Leucine [extracellular space] => ADP [cytosol] + H+ [cytosol] + L-Leucine [cytosol] + Phosphate [cytosol] | several | - | ECOR38_cds_2357 | -
LEUt4rpp: L-leucine transport in via sodium symport | L-Leucine [periplasm] + Sodium [periplasm] <=> L-Leucine [cytosol] + Sodium [cytosol] | several | - | ECOR38_cds_3547 | -
MALTHPabc | ATP [cytosol] + H2O [cytosol] + Maltoheptaose [extracellular space] => ADP [cytosol] + H+ [cytosol] + Maltoheptaose [cytosol] + Phosphate [cytosol] | several | - | ECOR38_cds_2422 and ECOR38_cds_2423 | -
MALTHXabc: Maltohexaose transport via ABC system | ATP [cytosol] + H2O [cytosol] + Maltohexaose [extracellular space] => ADP [cytosol] + H+ [cytosol] + Maltohexaose [cytosol] + Phosphate [cytosol] | several | - | ECOR38_cds_2416 and ECOR38_cds_2422 | -
MALTTRabc: Maltotriose transport via ABC system | ATP [cytosol] + H2O [cytosol] + Maltotriose [extracellular space] => ADP [cytosol] + H+ [cytosol] + Maltotriose [cytosol] + Phosphate [cytosol] | several | 3.6.3 | ECOR38_cds_2416 and ECOR38_cds_2422 | -
MALTabc: Maltose transport via ABC system | ATP [cytosol] + H2O [cytosol] + Maltose [extracellular space] => ADP [cytosol] + H+ [cytosol] + Maltose [cytosol] + Phosphate [cytosol] | several | 3.6.3.19 | ECOR38_cds_2416 or ECOR38_cds_2422 or ECOR38_cds_2423 or (ECOR38_cds_2422 and ECOR38_cds_2423) | -
MALTpts: Maltose transport via PEP:Pyr PTS | Maltose [extracellular space] + Phosphoenolpyruvate [cytosol] => Maltose 6'-phosphate [cytosol] + Pyruvate [cytosol] | several | - | (ECOR38_cds_1137 and ECOR38_cds_2081) or (ECOR38_cds_3956 and ECOR38_cds_4421) | -
MALt2r: L malate reversible transport via proton symport | H+ [extracellular space] + L-Malate [extracellular space] => H+ [cytosol] + L-Malate [cytosol] | several | - | ECOR38_cds_0323 | -
MALt4: Namalate symporter | L-Malate [extracellular space] + Sodium [extracellular space] => L-Malate [cytosol] + Sodium [cytosol] | several | - | ECOR38_cds_0323 | -
MANpts: D-mannose transport via PEP:Pyr PTS | D-Mannose [extracellular space] + Phosphoenolpyruvate [cytosol] => D-Mannose 6-phosphate [cytosol] + Pyruvate [cytosol] | several | - | ECOR38_cds_3893 or ECOR38_cds_3956 or (ECOR38_cds_0849 and ECOR38_cds_3956) or (ECOR38_cds_1137 and ECOR38_cds_2081 and ECOR38_cds_2137) or (ECOR38_cds_3644 and ECOR38_cds_3645 and ECOR38_cds_3953) | -
METDabc: D-methionine transport via ABC system | ATP [cytosol] + H2O [cytosol] + D-Methionine [extracellular space] => ADP [cytosol] + H+ [cytosol] + D-Methionine [cytosol] + Phosphate [cytosol] | several | - | ECOR38_cds_0873 or ECOR38_cds_1439 | -
METabc: L-methionine transport via ABC system | ATP [cytosol] + H2O [cytosol] + L-Methionine [extracellular space] => ADP [cytosol] + H+ [cytosol] + L-Methionine [cytosol] + Phosphate [cytosol] | several | - | ECOR38_cds_0873 or ECOR38_cds_2357 | -
MGt5: Magnesium transport in/out via permease (no H+) | Magnesium [cytosol] <=> Magnesium [extracellular space] | several | - | ECOR38_cds_3833 | -
MNLpts: Mannitol transport via PEP:Pyr PTS | D-Mannitol [extracellular space] + Phosphoenolpyruvate [cytosol] => D-Mannitol 1-phosphate [cytosol] + Pyruvate [cytosol] | several | - | (ECOR38_cds_0849 and ECOR38_cds_3956) or (ECOR38_cds_1137 and ECOR38_cds_2081) or (ECOR38_cds_3646 and ECOR38_cds_3956) | -
MNabc: Manganese transport via ABC system | ATP [cytosol] + H2O [cytosol] + Manganese [extracellular space] => ADP [cytosol] + H+ [cytosol] + Manganese [cytosol] + Phosphate [cytosol] | several | 3.6.3.35 | ECOR38_cds_1740 or ECOR38_cds_4531 | -
NADHNQR: NADH: quinone oxidoreductas, NQR-type | 4 H+ [cytosol] + Sodium [cytosol] + NADH [cytosol] + Ubiquinone-8 [cytosol] => 3 H+ [periplasm] + Sodium [periplasm] + NAD+ [cytosol] + Ubiquinol-8 [cytosol] | several | - | ECOR38_cds_0398 and ECOR38_cds_4576 | -
OCDCAt2pp: Octadecanoate transport via proton symport | H+ [periplasm] + Octadecanoate (n-C18:0) [periplasm] => H+ [cytosol] + Octadecanoate (n-C18:0) [cytosol] | several | - | ECOR38_cds_2593 | -
OCDCEAt2pp: Octadecenoate transport via proton symport | H+ [periplasm] + Octadecenoate (n-C18:1) [periplasm] => H+ [cytosol] + Octadecenoate (n-C18:1) [cytosol] | several | - | ECOR38_cds_2593 | -
PIt7: Phosphate transport in/out via three Na+ symporter | 3 Sodium [extracellular space] + Phosphate [extracellular space] => 3 Sodium [cytosol] + Phosphate [cytosol] | several | - | ECOR38_cds_1270 | -
PROabc: L-proline transport via ABC system | ATP [cytosol] + H2O [cytosol] + L-Proline [extracellular space] => ADP [cytosol] + H+ [cytosol] + Phosphate [cytosol] + L-Proline [cytosol] | several | - | ECOR38_cds_2357 or ECOR38_cds_3736 | -
PTRCabc: Putrescine transport via ABC system | ATP [cytosol] + H2O [cytosol] + Putrescine [extracellular space] => ADP [cytosol] + H+ [cytosol] + Phosphate [cytosol] + Putrescine [cytosol] | several | 3.6.3.31 | ECOR38_cds_0267 or ECOR38_cds_0844 or ECOR38_cds_3736 | -
AGMPTRCtpp: Agmatine/putrescine antiporter (periplasm) | Agmatine [periplasm] + Putrescine [cytosol] <=> Agmatine [cytosol] + Putrescine [periplasm] | several | - | ECOR38_cds_0824 | -
RIBFLVt2: Riboflavin transport in via proton symport | H+ [extracellular space] + Riboflavin C17H20N4O6 [extracellular space] => H+ [cytosol] + Riboflavin C17H20N4O6 [cytosol] | several | - | ECOR38_cds_2357 | -
SKMt2 | H+ [extracellular space] + Shikimate [extracellular space] => H+ [cytosol] + Shikimate [cytosol] | several | - | ECOR38_cds_4179 | -
SMIA1abc: Siderophore Mediated Iron Acquisition: Staphyloferrin A transport via ABC | ATP [cytosol] + H2O [cytosol] + Iron bound extracellular staphyloferrin B [extracellular space] => ADP [cytosol] + Fe2+ [cytosol] + H+ [cytosol] + Phosphate [cytosol] + Staphyloferrin B [cytosol] | several | - | - | -
STFRNBt | Staphyloferrin B [cytosol] => Staphyloferrin B [extracellular space] | several | - | ECOR38_cds_0519 | -
SPMDabc: Spermidine transport via ABC system | ATP [cytosol] + H2O [cytosol] + Spermidine [extracellular space] => ADP [cytosol] + H+ [cytosol] + Phosphate [cytosol] + Spermidine [cytosol] | several | 3.6.3.31 | ECOR38_cds_3736 | -
SUCpts: Sucrose transport via PEP:Pyr PTS | Phosphoenolpyruvate [cytosol] + Sucrose [extracellular space] => Pyruvate [cytosol] + Sucrose 6-phosphate [cytosol] | several | - | ECOR38_cds_3956 or (ECOR38_cds_0849 and ECOR38_cds_3956) or (ECOR38_cds_1137 and ECOR38_cds_2081) | -
SULabc: Sulfate transport via ABC system | ATP [cytosol] + H2O [cytosol] + Sulfate [extracellular space] => ADP [cytosol] + H+ [cytosol] + Phosphate [cytosol] + Sulfate [cytosol] | several | 3.6.3.25 | ECOR38_cds_0267 or ECOR38_cds_2357 or ECOR38_cds_3736 | -
St: Sulfur diffusion | Sulfur [extracellular space] <=> Sulfur [cytosol] | several | - | none (spontaneous) | -
TREabc: Trehalose  transport via ABC system | ATP [cytosol] + H2O [cytosol] + Trehalose [extracellular space] => ADP [cytosol] + H+ [cytosol] + Phosphate [cytosol] + Trehalose [cytosol] | several | - | ECOR38_cds_2422 and ECOR38_cds_2423 | -
TREpts: Trehalose transport via PEP:Pyr PTS | Phosphoenolpyruvate [cytosol] + Trehalose [extracellular space] => Pyruvate [cytosol] + Alpha,alpha'-Trehalose 6-phosphate [cytosol] | several | 2.7.1.69 | ECOR38_cds_3956 or (ECOR38_cds_0849 and ECOR38_cds_3956) or (ECOR38_cds_1137 and ECOR38_cds_2081) | -
TSULP: Thiosulfate permease | H+ [extracellular space] + Thiosulfate [extracellular space] => H+ [cytosol] + Thiosulfate [cytosol] | several | - | ECOR38_cds_4463 | -
TTDCAt2pp: Tetradecanoate transport via proton symport | H+ [periplasm] + Tetradecanoate (n-C14:0) [periplasm] => H+ [cytosol] + Tetradecanoate (n-C14:0) [cytosol] | several | - | ECOR38_cds_2595 | -
URAt2: Uracil transport in via proton symport | H+ [extracellular space] + Uracil [extracellular space] => H+ [cytosol] + Uracil [cytosol] | several | - | ECOR38_cds_0681 | -
VALabc: L-valine transport via ABC system | ATP [cytosol] + H2O [cytosol] + L-Valine [extracellular space] => ADP [cytosol] + H+ [cytosol] + Phosphate [cytosol] + L-Valine [cytosol] | several | - | ECOR38_cds_2357 | -
XYLabc: D-xylose transport via ABC system | ATP [cytosol] + H2O [cytosol] + D-Xylose [extracellular space] => ADP [cytosol] + H+ [cytosol] + Phosphate [cytosol] + D-Xylose [cytosol] | several | - | ECOR38_cds_2445 or (ECOR38_cds_2814 and ECOR38_cds_3586) | -
XYLt2: D-xylose transport in via proton symport | H+ [extracellular space] + D-Xylose [extracellular space] => H+ [cytosol] + D-Xylose [cytosol] | several | - | ECOR38_cds_1353 | -
ZNabc: Zinc transport via ABC system | ATP [cytosol] + H2O [cytosol] + Zinc [extracellular space] => ADP [cytosol] + H+ [cytosol] + Phosphate [cytosol] + Zinc [cytosol] | several | 3.6.3.5 | ECOR38_cds_0610 or (ECOR38_cds_0004 and ECOR38_cds_3736) | -
r0963: Facilitated diffusion | Folate [extracellular space] => Folate [cytosol] | several | - | ECOR38_cds_2357 | -
ACTNabc: Acetoin transport via ABC system | R Acetoin [extracellular space] + ATP [cytosol] + H2O [cytosol] => R Acetoin [cytosol] + ADP [cytosol] + H+ [cytosol] + Phosphate [cytosol] | several | - | ECOR38_cds_0457 | -
ACTNabc1: Acetoin efflux  via ABC system | R Acetoin [cytosol] + ATP [cytosol] + H2O [cytosol] => R Acetoin [extracellular space] + ADP [cytosol] + H+ [cytosol] + Phosphate [cytosol] | several | - | ECOR38_cds_0457 | -
RIBabc: D-ribose transport via ABC system | ATP [cytosol] + H2O [cytosol] + D-Ribose [extracellular space] => ADP [cytosol] + H+ [cytosol] + Phosphate [cytosol] + D-Ribose [cytosol] | several | 3.6.3.17 | ECOR38_cds_2423 or (ECOR38_cds_2028 and ECOR38_cds_3586) or (ECOR38_cds_2422 and ECOR38_cds_2423) or (ECOR38_cds_2815 and ECOR38_cds_3587) or (ECOR38_cds_2813 and ECOR38_cds_3586 and ECOR38_cds_3587) or (ECOR38_cds_2814 and ECOR38_cds_3586 and ECOR38_cds_3588) or (ECOR38_cds_3586 and ECOR38_cds_3587 and ECOR38_cds_4233) or (ECOR38_cds_3163 and ECOR38_cds_3586 and ECOR38_cds_3587 and ECOR38_cds_4800) | -
RIBabc1: D ribose transport out via ABC system | ATP [cytosol] + H2O [cytosol] + D-Ribose [cytosol] => ADP [cytosol] + H+ [cytosol] + Phosphate [cytosol] + D-Ribose [extracellular space] | several | - | ECOR38_cds_3163 and ECOR38_cds_3586 and ECOR38_cds_3587 and ECOR38_cds_4800 | -
Boundary reactions, extracellular space, both ways: 4-Hydroxy-benzyl alcohol; Methanethiol; Chloride; Mercury charged 2.
Boundary reactions, cytosol, both ways: Arsenite; Benzaldehyde; Diacetyl; Hydrogen.